A KEGG organism pathway
Organism: Streptococcus agalactiae NGBS061 (Prokaryotes > Bacteria > Bacilli > Streptococcus)
The steps and any description are KEGG's general ones. This genome's genes are matched to them by orthology.

Reaction sequence 1:
Step 1: UDP => dUDP. dUDP + Thioredoxin disulfide + H2O <=> Thioredoxin + UDP (R02018, EC 1.17.4.1). Catalysed by ribonucleoside-diphosphate reductase alpha chain: EN72_02505, EN72_04830; ribonucleoside-diphosphate reductase beta chain: EN72_02495, EN72_04825.
Step 2: dUDP <=> dUTP. ATP + dUDP <=> ADP + dUTP (R02331, EC 2.7.4.6). Catalysed by nucleoside-diphosphate kinase: EN72_05230.
Step 3: dUTP => dUMP. dUTP + H2O <=> dUMP + Diphosphate (R02100, EC 3.6.1.23). Catalysed by dUTP diphosphatase: EN72_00820.
Step 4: dUMP => dTMP. dUMP + 5,10-Methylenetetrahydrofolate <=> Dihydrofolate + dTMP (R02101, EC 2.1.1.45). Catalysed by thymidylate synthase: EN72_07335.
Step 5: dTMP => dTDP. ATP + dTMP <=> ADP + dTDP (R02094, EC 2.7.4.9). Catalysed by dTMP kinase: EN72_08560.
Step 6: dTDP <=> dTTP. ATP + dTDP <=> ADP + dTTP (R02093, EC 2.7.4.6). Catalysed by nucleoside-diphosphate kinase: EN72_05230.

Reaction sequence 2:
Step 1: UMP <=> UDP. ATP + UMP <=> ADP + UDP (R00158, EC 2.7.4.22). Catalysed by uridylate kinase: pyrH (EN72_08305).
Step 2: UDP <=> UTP. ATP + UDP <=> ADP + UTP (R00156, EC 2.7.4.6). Catalysed by nucleoside-diphosphate kinase: EN72_05230.
Step 3: UTP => CTP. ATP + UTP + Ammonia <=> ADP + Orthophosphate + CTP (R00571, EC 6.3.4.2). Catalysed by CTP synthase: EN72_00805. Alternatively: ATP + UTP + L-Glutamine + H2O <=> ADP + Orthophosphate + CTP + L-Glutamate (R00573, EC 6.3.4.2). Catalysed by CTP synthase: EN72_00805.
Step 4: CTP <=> CDP. ATP + CDP <=> ADP + CTP (R00570, EC 2.7.4.6). Catalysed by nucleoside-diphosphate kinase: EN72_05230.

Reaction sequence 3:
Step 1: ADP => dADP. dADP + Thioredoxin disulfide + H2O <=> Thioredoxin + ADP (R02017, EC 1.17.4.1). Catalysed by ribonucleoside-diphosphate reductase alpha chain: EN72_02505, EN72_04830; ribonucleoside-diphosphate reductase beta chain: EN72_02495, EN72_04825.
Step 2: dADP => dATP. ATP + dADP <=> ADP + dATP (R01137, EC 2.7.4.6). Catalysed by nucleoside-diphosphate kinase: EN72_05230.
Step 3: New starting compound: GDP => dGDP. dGDP + Thioredoxin disulfide + H2O <=> GDP + Thioredoxin (R02019, EC 1.17.4.1). Catalysed by ribonucleoside-diphosphate reductase alpha chain: EN72_02505, EN72_04830; ribonucleoside-diphosphate reductase beta chain: EN72_02495, EN72_04825.
Step 4: dGDP => dGTP. ATP + dGDP <=> ADP + dGTP (R01857, EC 2.7.4.6). Catalysed by nucleoside-diphosphate kinase: EN72_05230.
Step 5: New starting compound: CDP => dCDP. dCDP + Thioredoxin disulfide + H2O <=> Thioredoxin + CDP (R02024, EC 1.17.4.1). Catalysed by ribonucleoside-diphosphate reductase alpha chain: EN72_02505, EN72_04830; ribonucleoside-diphosphate reductase beta chain: EN72_02495, EN72_04825.
Step 6: dCDP <=> dCTP. ATP + dCDP <=> ADP + dCTP (R02326, EC 2.7.4.6). Catalysed by nucleoside-diphosphate kinase: EN72_05230.
Step 7: New starting compound: UDP => dUDP. Reaction R02018 (EN72_02505, EN72_04830, EN72_02495, EN72_04825), as in step 1 of reaction sequence 1.
Step 8: dUDP <=> dUTP. Reaction R02331 (EN72_05230), as in step 2 of reaction sequence 1.

Reaction sequence 4:
Step 1: L-Glutamine => Carbamoyl phosphate. 2 ATP + L-Glutamine + HCO3- + H2O <=> 2 ADP + Orthophosphate + L-Glutamate + Carbamoyl phosphate (R00575, EC 6.3.5.5). Catalysed by carbamoyl-phosphate synthase large subunit: EN72_05830, EN72_07580; carbamoyl-phosphate synthase small subunit: EN72_05835, EN72_07585.
Step 2: Carbamoyl phosphate => N-Carbamoyl-L-aspartate. Carbamoyl phosphate + L-Aspartate <=> Orthophosphate + N-Carbamoyl-L-aspartate (R01397, EC 2.1.3.2). Catalysed by aspartate carbamoyltransferase catalytic subunit: EN72_05840.
Step 3: N-Carbamoyl-L-aspartate <=> (S)-Dihydroorotate. (S)-Dihydroorotate + H2O <=> N-Carbamoyl-L-aspartate (R01993, EC 3.5.2.3). Catalysed by dihydroorotase: EN72_05845.
Step 4: (S)-Dihydroorotate <=> Orotate. (S)-Dihydroorotate + Fumarate <=> Orotate + Succinate (R01867, EC 1.3.98.1). Catalysed by dihydroorotate dehydrogenase (fumarate): EN72_02920.
Step 5: Orotate + 5-Phospho-alpha-D-ribose 1-diphosphate <=> Orotidine 5'-phosphate. Orotidine 5'-phosphate + Diphosphate <=> Orotate + 5-Phospho-alpha-D-ribose 1-diphosphate (R01870, EC 2.4.2.10). Catalysed by orotate phosphoribosyltransferase: EN72_05850.
Step 6: Orotidine 5'-phosphate => UMP. Orotidine 5'-phosphate <=> UMP + CO2 (R00965, EC 4.1.1.23). Catalysed by orotidine-5'-phosphate decarboxylase: EN72_05855.

Further reactions:
- 3-Oxopropanoate => 3-Hydroxypropanoate. 3-Hydroxypropanoate + NADP+ <=> 3-Oxopropanoate + NADPH + H+ (R09289, EC 1.1.1.-). Catalysed by 3-hydroxy acid dehydrogenase / malonic semialdehyde reductase: EN72_06065.
- Uracil => UMP. UMP + Diphosphate <=> Uracil + 5-Phospho-alpha-D-ribose 1-diphosphate (R00966, EC 2.4.2.9). Catalysed by uracil phosphoribosyltransferase: EN72_08605; pyrimidine operon attenuation protein / uracil phosphoribosyltransferase: EN72_07590.
- Uridine => UMP. ATP + Uridine <=> ADP + UMP (R00964, EC 2.7.1.48). Catalysed by uridine kinase: EN72_04865.
- Uridine => UMP. UTP + Uridine <=> UDP + UMP (R00967). Catalysed by uridine kinase: EN72_04865.
- Uridine => UMP. GTP + Uridine <=> GDP + UMP (R00968, EC 2.7.1.48). Catalysed by uridine kinase: EN72_04865.
- Uridine => UMP. ITP + Uridine <=> IDP + UMP (R00970). Catalysed by uridine kinase: EN72_04865.
- Uridine <=> Uracil. Uridine + Orthophosphate <=> Uracil + alpha-D-Ribose 1-phosphate (R01876, EC 2.4.2.3). Catalysed by uridine phosphorylase: EN72_10835.
- Uridine => UMP. dGTP + Uridine <=> dGDP + UMP (R01880). Catalysed by uridine kinase: EN72_04865.
- Uridine => UMP. dTTP + Uridine <=> dTDP + UMP (R02097). Catalysed by uridine kinase: EN72_04865.
- Uridine => UMP. dCTP + Uridine <=> dCDP + UMP (R02327). Catalysed by uridine kinase: EN72_04865.
- Uridine => UMP. dUTP + Uridine <=> dUDP + UMP (R02332). Catalysed by uridine kinase: EN72_04865.
- dUMP => dUDP. ATP + dUMP <=> ADP + dUDP (R02098, EC 2.7.4.9). Catalysed by dTMP kinase: EN72_08560.
- Deoxyuridine => dUMP. ATP + Deoxyuridine <=> ADP + dUMP (R02099, EC 2.7.1.21). Catalysed by thymidine kinase: EN72_06005.
- Deoxyuridine <=> Uracil. Deoxyuridine + Orthophosphate <=> Uracil + 2-Deoxy-D-ribose 1-phosphate (R02484, EC 2.4.2.3). Catalysed by uridine phosphorylase: EN72_10835.
- Thymidine => dTMP. ATP + Thymidine <=> ADP + dTMP (R01567, EC 2.7.1.21). Catalysed by thymidine kinase: EN72_06005.
- UTP => dUTP. UTP + Formate <=> dUTP + CO2 + H2O (R11635, EC 1.1.98.6). Catalysed by ribonucleoside-triphosphate reductase (formate): EN72_10910.
- Cytidine => CMP. ATP + Cytidine <=> ADP + CMP (R00513, EC 2.7.1.48). Catalysed by uridine kinase: EN72_04865.
- Cytidine => CMP. UTP + Cytidine <=> UDP + CMP (R00516). Catalysed by uridine kinase: EN72_04865.
- CMP <=> CDP. ATP + CMP <=> ADP + CDP (R00512, EC 2.7.4.25). Catalysed by CMP/dCMP kinase: EN72_07695.
- dCMP => dUMP. dCMP + H2O <=> dUMP + Ammonia (R01663, EC 3.5.4.12). Catalysed by dCMP deaminase: EN72_09185.
- dCMP <=> dCDP. ATP + dCMP <=> ADP + dCDP (R01665, EC 2.7.4.25). Catalysed by CMP/dCMP kinase: EN72_07695.
- 2'-Deoxy-5-hydroxymethylcytidine-5'-diphosphate => 2'-Deoxy-5-hydroxymethylcytidine-5'-triphosphate. 2'-Deoxy-5-hydroxymethylcytidine-5'-diphosphate + ATP <=> 2'-Deoxy-5-hydroxymethylcytidine-5'-triphosphate + ADP (R00139, EC 2.7.4.6). Catalysed by nucleoside-diphosphate kinase: EN72_05230.
- Deoxycytidine => Deoxyuridine. Deoxycytidine + H2O <=> Deoxyuridine + Ammonia (R02485, EC 3.5.4.5). Catalysed by cytidine deaminase: EN72_05355.
- Cytidine => CMP. GTP + Cytidine <=> GDP + CMP (R00517, EC 2.7.1.48). Catalysed by uridine kinase: EN72_04865.
- Cytidine => CMP. dATP + Cytidine <=> dADP + CMP (R01548). Catalysed by uridine kinase: EN72_04865.
- Cytidine => Uridine. Cytidine + H2O <=> Uridine + Ammonia (R01878, EC 3.5.4.5). Catalysed by cytidine deaminase: EN72_05355.
- Cytidine => CMP. dGTP + Cytidine <=> dGDP + CMP (R02091). Catalysed by uridine kinase: EN72_04865.
- Cytidine => CMP. dCTP + Cytidine <=> dCDP + CMP (R02371). Catalysed by uridine kinase: EN72_04865.
- Cytidine => CMP. dUTP + Cytidine <=> dUDP + CMP (R02372). Catalysed by uridine kinase: EN72_04865.
- CTP => dCTP. CTP + Formate <=> dCTP + CO2 + H2O (R11636, EC 1.1.98.6). Catalysed by ribonucleoside-triphosphate reductase (formate): EN72_10910.
- 2',3'-Cyclic UMP => 3'-UMP. 2',3'-Cyclic UMP + H2O <=> 3'-UMP (R03538, EC 3.1.4.16). Catalysed by 2',3'-cyclic-nucleotide 2'-phosphodiesterase / 3'-nucleotidase: cpdB (EN72_10180).
- 3'-UMP => Uridine. 3'-UMP + H2O <=> Uridine + Orthophosphate (R01877, EC 3.1.3.6). Catalysed by 2',3'-cyclic-nucleotide 2'-phosphodiesterase / 3'-nucleotidase: cpdB.
- 2',3'-Cyclic CMP => 3'-CMP. 2',3'-Cyclic CMP + H2O <=> 3'-CMP (R03929, EC 3.1.4.16). Catalysed by 2',3'-cyclic-nucleotide 2'-phosphodiesterase / 3'-nucleotidase: cpdB.
- 3'-CMP => Cytidine. 3'-CMP + H2O <=> Cytidine + Orthophosphate (R02370, EC 3.1.3.6). Catalysed by 2',3'-cyclic-nucleotide 2'-phosphodiesterase / 3'-nucleotidase: cpdB.

Compounds on the reference map, across all species:
UDP; DNA; RNA; CMP; CTP; L-Glutamine; UTP; Urea; beta-Alanine; UMP; Uracil; CDP; 5-Phospho-alpha-D-ribose 1-diphosphate; Carbamoyl phosphate; Thymine; Thymidine; 3-Oxopropanoate; dCMP; Orotate; Uridine; (S)-Dihydroorotate; dTDP; dTMP; dUMP; Cytosine; Malonate; 5,6-Dihydrouracil; N-Carbamoyl-L-aspartate; dCTP; dTTP; dUTP; Cytidine; Deoxyuridine; 2-Deoxy-D-ribose 1-phosphate; dCDP; Barbiturate; Deoxycytidine; 3',5'-Cyclic CMP; 3-Hydroxypropanoate; Orotidine 5'-phosphate; Pseudouridine 5'-phosphate; (R)-3-Amino-2-methylpropanoate; dUDP; 3'-UMP; Carbamate; Pseudouridine; Methylmalonate; 2',3'-Cyclic CMP; 2',3'-Cyclic UMP; 5-Methylcytosine; 3-Ureidopropionate; 5-Hydroxymethyldeoxycytidylate; 5-Methylbarbiturate; 3'-CMP; P1,P4-Bis(5'-uridyl) tetraphosphate; 2'-Deoxy-5-hydroxymethylcytidine-5'-diphosphate; 2'-Deoxy-5-hydroxymethylcytidine-5'-triphosphate; 3-Oxo-3-ureidopropanoate; (Z)-3-Ureidoacrylate peracid; (Z)-3-Peroxyaminoacrylate; Aminoacrylate; Ureidoacrylate; 3-Oxo-3-ureidoisobutyrate; (R)-5,6-Dihydrothymine; (R)-3-Ureidoisobutyrate; 3',5'-Cyclic UMP

This pathway is Pyrimidine metabolism - Streptococcus agalactiae NGBS061.
KEGG pathway sage00240
Class: Metabolism > Nucleotide metabolism

Modules complete in this genome:
- Pyrimidine ribonucleotide biosynthesis, UMP => UDP/UTP,CDP/CTP (M00052)
- Deoxyribonucleotide biosynthesis, ADP/GDP/CDP/UDP => dATP/dGTP/dCTP/dUTP (M00053)
- Pyrimidine deoxyribonucleotide biosynthesis, UDP => dTTP (M00938)

Related pathways:
- Pentose phosphate pathway; Arginine biosynthesis; Alanine, aspartate and glutamate metabolism; Valine, leucine and isoleucine degradation
